Glycine and Serine Metabolism in Escherichia coli (genome 562.29093)
Subsystem of BiGGr 562_29093, a genome-scale metabolic model of Escherichia coli (genome 562.29093). It holds 18 reactions and 20 genes.
The model file names no subsystems; reactions are grouped by the subsystem or pathway that their identifiers have in BiGG, VMH, KEGG or MetaCyc, so a group may be only a fragment of its pathway.

- NAD(1-) + L-threonine zwitterion → L-2-amino-3-oxobutanoic acid + hydron + NADH(2-) in the cytosol. L-threonine dehydrogenase (EC 1.1.1.103), encoded by ALAOHMFO_02961 or ALAOHMFO_02928. Rhea 13161.
- acetyl-CoA(4-) + glycine ⇌ L-2-amino-3-oxobutanoic acid + coenzyme A(4-) in the cytosol. glycine C-acetyltransferase (EC 2.3.1.29, 2.3.1.37), encoded by ALAOHMFO_02222. Rhea 20736.
- (S)-2-hydroxyglutarate(2-) + NAD(1-) ⇌ 2-oxoglutarate(2-) + hydron + NADH(2-) in the cytosol. (S)-alpha-hydroxyglutarate dehydrogenase (EC 1.1.1.272, 1.1.1.399, 1.1.1.), encoded by ALAOHMFO_02061. Rhea 57172.
- NAD(1-) + (R)-2-hydroxyglutarate(2-) ⇌ 2-oxoglutarate(2-) + hydron + NADH(2-) in the cytosol. (R)-alpha-hydroxyglutarate dehydrogenase, encoded by ALAOHMFO_02061. Rhea 49612.
- NADP(3-) + L-serine ⇌ L-3-oxoalanine zwitterion + hydron + NADPH(4-) in the cytosol. L-serine dehydrogenase (EC 1.1.1.276), encoded by ALAOHMFO_00233. Rhea 21596.
- NADP(3-) + D-serine ⇌ L-3-oxoalanine zwitterion + hydron + NADPH(4-) in the cytosol. D-serine dehydrogenase, encoded by ALAOHMFO_00233. Rhea 30107.
- ATP(4-) + D-glycerate → 2-phosphonato-D-glycerate(3-) + ADP(3-) + hydron in the cytosol. glycerate kinase (EC 2.7.1.165, 2.7.1.31), encoded by ALAOHMFO_02458. Rhea 27377.
- H2O + O-phosphonato-L-serine(2-) → phosphate + L-serine in the periplasm. phospho-L-serine phosphatase (periplasmic) (EC 3.1.3.3), encoded by ALAOHMFO_03495 or ALAOHMFO_04341. Rhea 21208.
- H2O + dioxygen + sarcosine → formaldehyde + glycine + hydrogen peroxide in the cytosol. sarcosine oxidase (EC 1.5.3.1), encoded by ALAOHMFO_00872. Rhea 13313.
- L-serine + (6S)-5,6,7,8-tetrahydrofolate(2-) ⇌ glycine + H2O + (6R)-5,10-methylenetetrahydrofolate(2-) in the cytosol. glycine hydroxymethyltransferase, reversible (EC 2.1.2.1), encoded by ALAOHMFO_01646. Rhea 15481.
- 4-hydroxy-L-threonine ⇌ (Z)-1,2-ethenediol + glycine in the cytosol. 4-hydroxy-L-threonine aldolase, encoded by ALAOHMFO_04888.
- 3-(1H-indol-3-yl)-2-(methylamino)propanoic acid + H2O + dioxygen → formaldehyde + hydrogen peroxide + L-tryptophan zwitterion in the cytosol. N-methyltryptophan oxidase (EC 1.5.3.2), encoded by ALAOHMFO_00872.
- 3-phosphonato-D-glycerate(3-) + NAD(1-) → 3-phosphonatooxypyruvate(3-) + hydron + NADH(2-) in the cytosol. phosphoglycerate dehydrogenase (EC 1.1.1.95), encoded by ALAOHMFO_02061. Rhea 12641.
- 3-phosphonatooxypyruvate(3-) + L-glutamate(1-) → 2-oxoglutarate(2-) + O-phosphonato-L-serine(2-) in the cytosol. phosphoserine transaminase (EC 2.6.1.52), encoded by ALAOHMFO_04925. Rhea 14329.
- H2O + O-phosphonato-L-serine(2-) → phosphate + L-serine in the cytosol. phosphoserine phosphatase (L-serine) (EC 3.1.3.3), encoded by ALAOHMFO_03930. Rhea 21208.
- L-serine → ammonium + pyruvate in the cytosol. L-serine deaminase (EC 4.3.1.15, 4.3.1.17, 4.3.1.19), encoded by ALAOHMFO_02448 or ALAOHMFO_05530 or ALAOHMFO_01933 or ALAOHMFO_03049 or ALAOHMFO_02453. Rhea 19169.
- D-serine → ammonium + pyruvate in the cytosol. D-serine deaminase (EC 4.3.1.18), encoded by ALAOHMFO_01472. Rhea 13977.
- (S)-2-hydroxyglutarate(2-) + dioxygen → 2-oxoglutarate(2-) + hydrogen peroxide in the cytosol. S-2-hydroxyglutarate oxidase, encoded by ALAOHMFO_01786. Rhea 27662.